Primary bile acid biosynthesis in Bacteroides thetaiotaomicron (metagenomic species pangenome msp_0011)
Subsystem of Gut microbiome atlas model msp_0011, a genome-scale metabolic model of Bacteroides thetaiotaomicron (metagenomic species pangenome msp_0011). It holds 8 reactions.
The model file names no subsystems; reactions are grouped by the subsystem or pathway that their identifiers have in BiGG, VMH, KEGG or MetaCyc, so a group may be only a fragment of its pathway.

1. Taurocholate amidohydrolase (rxn02015), EC 3.5.1.24
   H2O + Taurocholate <-> Taurine + Cholate  (cytosol)

2. chenodeoxycholoyltaurine amidohydrolase (rxn02796), EC 3.5.1.24, 3.5.1.74
   H2O + Taurochenodeoxycholate <-> Taurine + Chenodiol  (cytosol)

3. Glycochenodeoxycholate amidohydrolase (rxn02795), EC 3.5.1.24
   H2O + Glycochenodeoxycholate <-> Glycine + Chenodiol  (cytosol)

4. Glycocholate amidohydrolase (rxn04068), EC 3.5.1.24
   H2O + Glycocholate <-> Glycine + Cholate  (cytosol)

5. 3alpha,7alpha-Dihydroxy-5beta-cholestane:NAD+ oxidoreductase (rxn03292), EC 1.1.1.50, 1.1.1.53
   NADH + H+ + 7alpha-Hydroxy-5beta-cholestan-3-one -> NAD + 5beta-Cholestane-3alpha,7alpha-diol  (cytosol)

6. 3alpha,7alpha-Dihydroxy-5beta-cholestane:NADP+ oxidoreductase (rxn03293), EC 1.1.1.50, 1.1.1.53
   NADPH + H+ + 7alpha-Hydroxy-5beta-cholestan-3-one -> NADP + 5beta-Cholestane-3alpha,7alpha-diol  (cytosol)

7. 3alpha,7alpha,12alpha-Trihydroxy-5beta-cholestane:NAD+ (rxn03295), EC 1.1.1.50, 1.1.1.53
   NADH + H+ + 7alpha,12alpha-Dihydroxy-5beta-cholestan-3-one -> NAD + 3alpha,7alpha,12alpha-Trihydroxycoprostane  (cytosol)

8. 3alpha,7alpha,12alpha-Trihydroxy-5beta-cholestane:NADP+ (rxn03296), EC 1.1.1.50, 1.1.1.53
   NADPH + H+ + 7alpha,12alpha-Dihydroxy-5beta-cholestan-3-one -> NADP + 3alpha,7alpha,12alpha-Trihydroxycoprostane  (cytosol)